Peptide metabolism in Homo sapiens (part 1 of 2)
Subsystem of blankName (saracardoso/Metabolic_Models), a genome-scale metabolic model of Homo sapiens. It holds 242 reactions.

reaction | equation | compartment | EC | gene rule | PMID
Metabolism (Formation/Degradation) of AlaArgCys | 2 H2O + Alanyl-Arginyl-Cysteine → alanine + arginine + cysteine | cytosol | - | - | - Closed in the default model.
Metabolism (Formation/Degradation) of ArgAlaAla | arginine + D-alanyl-D-alanine → H2O + Arginyl-Alanyl-Alanine | cytosol | - | - | - Closed in the default model.
Metabolism (Formation/Degradation) of ArgGlyGly | arginine + Glycyl-Glycine → H2O + Arginyl-Glycyl-Glycine | cytosol | - | - | - Closed in the default model.
Metabolism (Formation/Degradation) of AlaArgGly | 2 H2O + Alanyl-Arginyl-Glycine → alanine + arginine + glycine | cytosol | - | - | - Closed in the default model.
Metabolism (Formation/Degradation) of AlaAsnLeu | 2 H2O + Alanyl-Asparaginyl-Leucine → alanine + asparagine + leucine | cytosol | - | - | - Closed in the default model.
Metabolism (Formation/Degradation) of AlaGlyLys | 2 H2O + Alanyl-Glycyl-Lysine → alanine + glycine + lysine | cytosol | - | - | - Closed in the default model.
Metabolism (Formation/Degradation) of AlaHisAla | 2 H2O + Alanyl-Histidyl-Alanine → 2 alanine + histidine | cytosol | - | - | - Closed in the default model.
Metabolism (Formation/Degradation) of AlaLysThr | 2 H2O + Alanyl-Lysine-Threonine → alanine + lysine + threonine | cytosol | - | - | - Closed in the default model.
Metabolism (Formation/Degradation) of ArgAlaPhe | 2 H2O + Arginyl-Alanine-Phenylalanine → alanine + arginine + phenylalanine | cytosol | - | - | - Closed in the default model.
Metabolism (Formation/Degradation) of ArgAlaThr | 2 H2O + Arginyl-Alanyl-Threonine → alanine + arginine + threonine | cytosol | - | - | - Closed in the default model.
Metabolism (Formation/Degradation) of ArgArg | H2O + Arginyl-Arginine → 2 arginine | cytosol | - | - | - Closed in the default model.
Metabolism (Formation/Degradation) of ArgArgLys | 2 H2O + Arginyl-Arginyl-Lysine → 2 arginine + lysine | cytosol | - | - | - Closed in the default model.
Metabolism (Formation/Degradation) of ArgArgMet | 2 H2O + Arginyl-Arginyl-Metheonine → 2 arginine + methionine | cytosol | - | - | - Closed in the default model.
Metabolism (Formation/Degradation) of ArgCysGly | 2 H2O + Arginyl-Cystinyl-Glycine → arginine + cysteine + glycine | cytosol | - | - | - Closed in the default model.
Metabolism (Formation/Degradation) of ArgCysSer | 2 H2O + Arginyl-Cystinyl-Serine → arginine + cysteine + serine | cytosol | - | - | - Closed in the default model.
Metabolism (Formation/Degradation) of ArgGluGlu | 2 H2O + Arginyl-Glutamyl-Glutamate → arginine + 2 glutamate | cytosol | - | - | - Closed in the default model.
Metabolism (Formation/Degradation) of ArgGluPro | 2 H2O + Arginyl-Glutamyl-Proline → arginine + glutamate + proline | cytosol | - | - | - Closed in the default model.
Metabolism (Formation/Degradation) of ArgHisThr | 2 H2O + Arginyl-Histidyl-Threonine → arginine + histidine + threonine | cytosol | - | - | - Closed in the default model.
Metabolism (Formation/Degradation) of ArgLeuPhe | 2 H2O + Arginyl-Leucyl-Phenylalanine → arginine + leucine + phenylalanine | cytosol | - | - | - Closed in the default model.
Metabolism (Formation/Degradation) of ArgLysAsp | 2 H2O + Arginyl-Lysyl-Aspartate → arginine + aspartate + lysine | cytosol | - | - | - Closed in the default model.
Metabolism (Formation/Degradation) of ArgPheArg | 2 H2O + Arginyl-Phenylalanine-Arginine → 2 arginine + phenylalanine | cytosol | - | - | - Closed in the default model.
Metabolism (Formation/Degradation) of ArgProMet | 2 H2O + Arginyl-Prolyl-Methionine → arginine + methionine + proline | cytosol | - | - | - Closed in the default model.
Metabolism (Formation/Degradation) of ArgProThr | 2 H2O + Arginyl-Prolyl-Threonine → arginine + proline + threonine | cytosol | - | - | - Closed in the default model.
Metabolism (Formation/Degradation) of ArgSerSer | 2 H2O + Arginyl-Seryl-Serine → arginine + 2 serine | cytosol | - | - | - Closed in the default model.
Metabolism (Formation/Degradation) of ArgtyrVal | 2 H2O + Argtyrval → arginine + tyrosine + valine | cytosol | - | - | - Closed in the default model.
Metabolism (Formation/Degradation) of ArgValCys | 2 H2O + Arginyl-Valyl-Cysteine → arginine + cysteine + valine | cytosol | - | - | - Closed in the default model.
Metabolism (Formation/Degradation) of ArgValTrp | 2 H2O + Arginyl-Valyl-Tryptophan → arginine + tryptophan + valine | cytosol | - | - | - Closed in the default model.
Metabolism (Formation/Degradation) of TrpGlyLeu | tryptophan + Glycylleucine → H2O + Tryptophanyl-Glycyl-Leucine | cytosol | - | - | - Closed in the default model.
Metabolism (Formation/Degradation) of TrpGlyPhe | tryptophan + Glycyl-Phenylalanine → H2O + Tryptophanyl-Glycyl-Phenylalanine | cytosol | - | - | - Closed in the default model.
Metabolism (Formation/Degradation) of TrpProGly | tryptophan + L-Prolinylglycine → H+ + H2O + Tryptophanyl-Prolyl-Glycine | cytosol | - | - | - Closed in the default model.
Metabolism (Formation/Degradation) of AsnAsnArg | 2 H2O + Asparaginyl-Asparaginyl-Arginine → arginine + 2 asparagine | cytosol | - | - | - Closed in the default model.
Metabolism (Formation/Degradation) of AsnCysCys | 2 H2O + Asparaginyl-Cysteinyl-Cysteine → asparagine + 2 cysteine | cytosol | - | - | - Closed in the default model.
Metabolism (Formation/Degradation) of AsnMetPro | 2 H2O + Asparaginyl-Methionyl-Proline → asparagine + methionine + proline | cytosol | - | - | - Closed in the default model.
Metabolism (Formation/Degradation) of AsnPheAsp | 2 H2O + Asparaginyl-Phenylalanyl-Aspartate → asparagine + aspartate + phenylalanine | cytosol | - | - | - Closed in the default model.
Metabolism (Formation/Degradation) of AsnPheCys | 2 H2O + Asparaginyl-Phenylalanyl-Cysteine → asparagine + cysteine + phenylalanine | cytosol | - | - | - Closed in the default model.
Metabolism (Formation/Degradation) of AsntyrGly | 2 H2O + Asparaginyl-Tyrosyl-Glycine → asparagine + glycine + tyrosine | cytosol | - | - | - Closed in the default model.
Metabolism (Formation/Degradation) of AsntyrPhe | 2 H2O + Asparaginyl-Tyrosyl-Phenylalanine → asparagine + phenylalanine + tyrosine | cytosol | - | - | - Closed in the default model.
Metabolism (Formation/Degradation) of AsntyrThr | 2 H2O + Asparaginyl-Tyrosyl-Threonine → asparagine + threonine + tyrosine | cytosol | - | - | - Closed in the default model.
Metabolism (Formation/Degradation) of AspAlaArg | 2 H2O + Asparaginyl-Alanyl-Arginine → alanine + arginine + aspartate | cytosol | - | - | - Closed in the default model.
Metabolism (Formation/Degradation) of AspAsnGlu | 2 H2O + Aspartyl-Asparaginyl-Glutamate → asparagine + aspartate + glutamate | cytosol | - | - | - Closed in the default model.
Metabolism (Formation/Degradation) of AspGlu | H2O + Aspartyl-Glutamate → aspartate + glutamate | cytosol | - | - | - Closed in the default model.
Metabolism (Formation/Degradation) of AspGluPro | 2 H2O + Aspartyl-Glutamyl-Proline → aspartate + glutamate + proline | cytosol | - | - | - Closed in the default model.
Metabolism (Formation/Degradation) of AspGluTrp | 2 H2O + Aspartyl-Glutamyl-Tryptophan → aspartate + glutamate + tryptophan | cytosol | - | - | - Closed in the default model.
Metabolism (Formation/Degradation) of AspHisCys | 2 H2O + Aspartyl-Histidyl-Cysteine → aspartate + cysteine + histidine | cytosol | - | - | - Closed in the default model.
Metabolism (Formation/Degradation) of AspHisPro | 2 H2O + Aspartyl-Histidyl-Proline → aspartate + histidine + proline | cytosol | - | - | - Closed in the default model.
Metabolism (Formation/Degradation) of AspLysGlu | 2 H2O + Aspartyl-Lysyl-Glutamate → aspartate + glutamate + lysine | cytosol | - | - | - Closed in the default model.
Metabolism (Formation/Degradation) of AspLysHis | 2 H2O + Aspartyl-Lysyl-Histidine → aspartate + histidine + lysine | cytosol | - | - | - Closed in the default model.
Metabolism (Formation/Degradation) of AspMetAsp | 2 H2O + Aspartyl-Methionyl-Aspartate → 2 aspartate + methionine | cytosol | - | - | - Closed in the default model.
Metabolism (Formation/Degradation) of AspProLys | 2 H2O + Aspartyl-Prolyl-Lysine → aspartate + lysine + proline | cytosol | - | - | - Closed in the default model.
Metabolism (Formation/Degradation) of AspValAsn | 2 H2O + Aspartyl-Valyl-Asparagine → asparagine + aspartate + valine | cytosol | - | - | - Closed in the default model.
Metabolism (Formation/Degradation) of CysAsnMet | 2 H2O + Cystyl-Asparaginyl-Methionine → asparagine + cysteine + methionine | cytosol | - | - | - Closed in the default model.
Metabolism (Formation/Degradation) of CysAspPhe | 2 H2O + Cystyl-Aspartyl-Phenylalanine → aspartate + cysteine + phenylalanine | cytosol | - | - | - Closed in the default model.
Metabolism (Formation/Degradation) of CysCys | H2O + Cystyl-Cysteine → 2 cysteine | cytosol | - | - | - Closed in the default model.
Metabolism (Formation/Degradation) of CysGlnMet | 2 H2O + Cystyl-Glutaminyl-Methionine → cysteine + glutamine + methionine | cytosol | - | - | - Closed in the default model.
Metabolism (Formation/Degradation) of CysGluHis | 2 H2O + Cystyl-Glutamyl-Histidine → cysteine + glutamate + histidine | cytosol | - | - | - Closed in the default model.
Metabolism (Formation/Degradation) of CysGluTrp | 2 H2O + Cystyl-Glutamyl-Tryptophan → cysteine + glutamate + tryptophan | cytosol | - | - | - Closed in the default model.
Metabolism (Formation/Degradation) of CysLeuThr | 2 H2O + Cystyl-Leucyl-Threonine → cysteine + leucine + threonine | cytosol | - | - | - Closed in the default model.
Metabolism (Formation/Degradation) of CysSerMet | 2 H2O + Cystyl-Seryl-Methionine → cysteine + methionine + serine | cytosol | - | - | - Closed in the default model.
Metabolism (Formation/Degradation) of CystyrAsn | 2 H2O + Cystyl-Tyrosyl-Asparagine → asparagine + cysteine + tyrosine | cytosol | - | - | - Closed in the default model.
Metabolism (Formation/Degradation) of GlnAsnGln | 2 H2O + Glutaminyl-Asparaginyl-Glutamine → asparagine + 2 glutamine | cytosol | - | - | - Closed in the default model.
Metabolism (Formation/Degradation) of GlnHisHis | 2 H2O + Glutaminyl-Histidyl-Histidine → glutamine + 2 histidine | cytosol | - | - | - Closed in the default model.
Metabolism (Formation/Degradation) of GlnHisLys | 2 H2O + Glutaminyl-Histidyl-Lysine → glutamine + histidine + lysine | cytosol | - | - | - Closed in the default model.
Metabolism (Formation/Degradation) of GlnLysLys | 2 H2O + Glutaminyl-Lysyl-Lysine → glutamine + 2 lysine | cytosol | - | - | - Closed in the default model.
Metabolism (Formation/Degradation) of GlnLysTrp | 2 H2O + Glutaminyl-Lysyl-Tryptophan → glutamine + lysine + tryptophan | cytosol | - | - | - Closed in the default model.
Metabolism (Formation/Degradation) of GlnProGlu | 2 H2O + Glutaminyl-Prolyl-Glutamate → glutamate + glutamine + proline | cytosol | - | - | - Closed in the default model.
Metabolism (Formation/Degradation) of GlnTrpGlu | 2 H2O + Glutaminyl-Tryptophanyl-Glutamate → glutamate + glutamine + tryptophan | cytosol | - | - | - Closed in the default model.
Metabolism (Formation/Degradation) of GlntyrLeu | 2 H2O + Glutaminyl-Tyrosyl-Leucine → glutamine + leucine + tyrosine | cytosol | - | - | - Closed in the default model.
Metabolism (Formation/Degradation) of GluArgLeu | 2 H2O + Glutaminyl-Arginyl-Leucine → arginine + glutamate + leucine | cytosol | - | - | - Closed in the default model.
Metabolism (Formation/Degradation) of GluAsnLeu | 2 H2O + Glutaminyl-Asparaginyl-Leucine → asparagine + glutamate + leucine | cytosol | - | - | - Closed in the default model.
Metabolism (Formation/Degradation) of GluGlu | H2O + Glutamyl-Glutamate → 2 glutamate | cytosol | - | - | - Closed in the default model.
Metabolism (Formation/Degradation) of GluIleLys | 2 H2O + Glutamyl-Isoleucyl-Lysine → glutamate + isoleucine + lysine | cytosol | - | - | - Closed in the default model.
Metabolism (Formation/Degradation) of GluLeu | H2O + Glutamyl-Leucine → glutamate + leucine | cytosol | - | - | - Closed in the default model.
Metabolism (Formation/Degradation) of GluMet | H2O + Glutamyl-Methionine → glutamate + methionine | cytosol | - | - | - Closed in the default model.
Metabolism (Formation/Degradation) of GluMetHis | 2 H2O + Glutamyl-Methioninyl-Histidine → glutamate + histidine + methionine | cytosol | - | - | - Closed in the default model.
Metabolism (Formation/Degradation) of GluThr | H2O + Glutamyl-Threonine → glutamate + threonine | cytosol | - | - | - Closed in the default model.
Metabolism (Formation/Degradation) of GluThrLys | 2 H2O + Glutamyl-Threonyl-Lysine → glutamate + lysine + threonine | cytosol | - | - | - Closed in the default model.
Metabolism (Formation/Degradation) of GluTrpAla | 2 H2O + Glutamyl-Tryptophanyl-Alanine → alanine + glutamate + tryptophan | cytosol | - | - | - Closed in the default model.
Metabolism (Formation/Degradation) of GlyHisAsn | 2 H2O + Glycyl-Histidyl-Asparagine → asparagine + glycine + histidine | cytosol | - | - | - Closed in the default model.
Metabolism (Formation/Degradation) of GlyHisLys | 2 H2O + Glycyl-Histidyl-Lysine → glycine + histidine + lysine | cytosol | - | - | - Closed in the default model.
Metabolism (Formation/Degradation) of GlyLysCys | 2 H2O + Glycyl-Lysyl-Cysteine → cysteine + glycine + lysine | cytosol | - | - | - Closed in the default model.
Metabolism (Formation/Degradation) of GlyLysPhe | 2 H2O + Glycyl-Lysyl-Phenylalanine → glycine + lysine + phenylalanine | cytosol | - | - | - Closed in the default model.
Metabolism (Formation/Degradation) of GlytyrLys | 2 H2O + Glycyl-Tyrosyl-Lysine → glycine + lysine + tyrosine | cytosol | - | - | - Closed in the default model.
Metabolism (Formation/Degradation) of GlyValHis | 2 H2O + Glycyl-Valyl-Histidine → glycine + histidine + valine | cytosol | - | - | - Closed in the default model.
Metabolism (Formation/Degradation) of HisArgCys | 2 H2O + Histidyl-Arginyl-Cysteine → arginine + cysteine + histidine | cytosol | - | - | - Closed in the default model.
Metabolism (Formation/Degradation) of HisArgSer | 2 H2O + Histidyl-Arginyl-Serine → arginine + histidine + serine | cytosol | - | - | - Closed in the default model.
Metabolism (Formation/Degradation) of HisAsp | H2O + Histidyl-Aspartate → aspartate + histidine | cytosol | - | - | - Closed in the default model.
Metabolism (Formation/Degradation) of HisCysCys | 2 H2O + Histidyl-Cystyl-Cysteine → 2 cysteine + histidine | cytosol | - | - | - Closed in the default model.
Metabolism (Formation/Degradation) of HisGlnAla | 2 H2O + Histidyl-Glutaminyl-Alanine → alanine + glutamine + histidine | cytosol | - | - | - Closed in the default model.
Metabolism (Formation/Degradation) of HisGlu | H2O + Histidyl-Glutamate → glutamate + histidine | cytosol | - | - | - Closed in the default model.
Metabolism (Formation/Degradation) of HisGluGln | 2 H2O + Histidyl-Glutamyl-Glutamine → glutamate + glutamine + histidine | cytosol | - | - | - Closed in the default model.
Metabolism (Formation/Degradation) of HisGlyLys | 2 H2O + Histidyl-Lysyl-Lysine → glycine + histidine + lysine | cytosol | - | - | - Closed in the default model.
Metabolism (Formation/Degradation) of HisHisLys | 2 H2O + Histidyl-Histidyl-Lysine → 2 histidine + lysine | cytosol | - | - | - Closed in the default model.
Metabolism (Formation/Degradation) of HisLysAla | 2 H2O + Histidyl-Lysyl-Alanine → alanine + histidine + lysine | cytosol | - | - | - Closed in the default model.
Metabolism (Formation/Degradation) of HisLysGlu | 2 H2O + Histidyl-Lysyl-Glutamate → glutamate + histidine + lysine | cytosol | - | - | - Closed in the default model.
Metabolism (Formation/Degradation) of HisLysIle | 2 H2O + Histidyl-Lysyl-Isoleucine → histidine + isoleucine + lysine | cytosol | - | - | - Closed in the default model.
Metabolism (Formation/Degradation) of HisLysThr | 2 H2O + Histidyl-Lysyl-Threonine → histidine + lysine + threonine | cytosol | - | - | - Closed in the default model.
Metabolism (Formation/Degradation) of HisLysVal | 2 H2O + Histidyl-Lysyl-Valine → histidine + lysine + valine | cytosol | - | - | - Closed in the default model.
Metabolism (Formation/Degradation) of HisMet | H2O + Histidyl-Methionine → histidine + methionine | cytosol | - | - | - Closed in the default model.
Metabolism (Formation/Degradation) of HisMetGln | 2 H2O + Histidyl-Methionyl-Glutamine → glutamine + histidine + methionine | cytosol | - | - | - Closed in the default model.
Metabolism (Formation/Degradation) of HisPheArg | 2 H2O + Histidyl-Phenylalanyl-Arginine → arginine + histidine + phenylalanine | cytosol | - | - | - Closed in the default model.
Metabolism (Formation/Degradation) of HisProLys | 2 H2O + Histidyl-Prolyl-Lysine → histidine + lysine + proline | cytosol | - | - | - Closed in the default model.
Metabolism (Formation/Degradation) of HisTrpHis | 2 H2O + Histidyl-Tryptophanyl-Histidine → 2 histidine + tryptophan | cytosol | - | - | - Closed in the default model.
Metabolism (Formation/Degradation) of IleArgIle | 2 H2O + Isoleucyl-Arginyl-Isoleucine → arginine + 2 isoleucine | cytosol | - | - | - Closed in the default model.
Metabolism (Formation/Degradation) of IleAsnHis | 2 H2O + Isoleucyl-Asparaginyl-Histidine → asparagine + histidine + isoleucine | cytosol | - | - | - Closed in the default model.
Metabolism (Formation/Degradation) of IleAsp | H2O + Isolecyl-Aspartate → aspartate + isoleucine | cytosol | - | - | - Closed in the default model.
Metabolism (Formation/Degradation) of IleGlnGlu | 2 H2O + Isolecyl-Glutaminyl-Glutamate → glutamate + glutamine + isoleucine | cytosol | - | - | - Closed in the default model.
Metabolism (Formation/Degradation) of IleGlyArg | 2 H2O + Isolecyl-Glycyl-Arginine → arginine + glycine + isoleucine | cytosol | - | - | - Closed in the default model.
Metabolism (Formation/Degradation) of IleProLys | 2 H2O + Isolecyl-Prolyl-Lysine → isoleucine + lysine + proline | cytosol | - | - | - Closed in the default model.
Metabolism (Formation/Degradation) of IleSerArg | 2 H2O + Isolecyl-Seryl-Arginine → arginine + isoleucine + serine | cytosol | - | - | - Closed in the default model.
Metabolism (Formation/Degradation) of IleTrptyr | 2 H2O + Isolecyl-Tryptophanyl-Tyrosine → isoleucine + tryptophan + tyrosine | cytosol | - | - | - Closed in the default model.
Metabolism (Formation/Degradation) of LeuAlaArg | 2 H2O + Leucyl-Alanyl-Arginine → alanine + arginine + leucine | cytosol | - | - | - Closed in the default model.
Metabolism (Formation/Degradation) of LeuAsnAsp | 2 H2O + Leucyl-Asparaginyl-Aspartate → asparagine + aspartate + leucine | cytosol | - | - | - Closed in the default model.
Metabolism (Formation/Degradation) of LeuAspLys | 2 H2O + Leucyl-Aspartyl-Lysine → aspartate + leucine + lysine | cytosol | - | - | - Closed in the default model.
Metabolism (Formation/Degradation) of LeuLeuTrp | 2 H2O + Leucyl-Leucyl-Tryptophan → 2 leucine + tryptophan | cytosol | - | - | - Closed in the default model.
Metabolism (Formation/Degradation) of LeuPro | H2O + Leucyl-Proline → leucine + proline | cytosol | - | - | - Closed in the default model.
Metabolism (Formation/Degradation) of LeuProArg | 2 H2O + Leucyl-Prolyl-Arginine → arginine + leucine + proline | cytosol | - | - | - Closed in the default model.
Metabolism (Formation/Degradation) of LeuSerTrp | 2 H2O + Leucyl-Seryl-Tryptophan → leucine + serine + tryptophan | cytosol | - | - | - Closed in the default model.
Metabolism (Formation/Degradation) of LeuTrp | H2O + Leucyl-Tryptophan → leucine + tryptophan | cytosol | - | - | - Closed in the default model.
Metabolism (Formation/Degradation) of LeuTrpArg | 2 H2O + Leucyl-Tryptophanyl-Arginine → arginine + leucine + tryptophan | cytosol | - | - | - Closed in the default model.
Metabolism (Formation/Degradation) of Leutyrtyr | 2 H2O + Leucyl-Tyrosyl-Tyrosine → leucine + 2 tyrosine | cytosol | - | - | - Closed in the default model.
Metabolism (Formation/Degradation) of LeuVal | H2O + Leucyl-Valine → leucine + valine | cytosol | - | - | - Closed in the default model.
Metabolism (Formation/Degradation) of LysArgLeu | H+ + 2 H2O + Lysyl-Arginyl-Leucine → arginine + leucine + lysine | cytosol | - | - | - Closed in the default model.